L_rhamnosus_GG (BioSystemsUM/lab_models): genome-scale metabolic model of an organism or community that the file does not name
File iCC651.xml in the GitHub repository BioSystemsUM/lab_models.

The model has 876 reactions, 740 metabolites and 651 genes. Metabolites by compartment: cytoplasm 604, extracellular 136.
The model file names no subsystems; reactions are grouped by the subsystem or pathway that their identifiers have in BiGG, VMH, KEGG or MetaCyc, so a group may be only a fragment of its pathway.

Subsystems (reactions, genes):
- Exchange and demand reactions: 137, 0
- Transport: 130, 127
- Reactions with no subsystem: 98, 111
- Nucleotide Salvage Pathway: 60, 36
- Alternate Carbon Metabolism: 46, 75
- Cofactor and Prosthetic Group Biosynthesis: 37, 38
- Purine and Pyrimidine Biosynthesis: 21, 28
- Glycolysis / Gluconeogenesis: 17, 24
- Pyrimidine metabolism: 16, 4
- Cell Envelope Biosynthesis: 16, 23
- Galactose metabolism: 14, 18
- Arginine and proline metabolism: 13, 11
- Amino Acid Metabolism: 12, 12
- Pentose phosphate pathway: 12, 13
- Methionine Metabolism: 11, 10
- Purine metabolism: 10, 4
- Pyruvate metabolism: 8, 14
- Folate Metabolism: 8, 10
- Alanine and Aspartate Metabolism: 7, 8
- Starch and sucrose metabolism: 7, 5
- Valine, leucine, and isoleucine metabolism: 6, 4
- Cysteine Metabolism: 6, 8
- Nucleotides and nucleic acids: 6, 6
- Fatty acid biosynthesis: 6, 1
- Inositol phosphate metabolism: 6, 6
- Amino acids and related molecules: 6, 12
- Glutamate metabolism: 6, 21
- Carbohydrates and related molecules: 5, 18
- Tyrosine, Tryptophan, and Phenylalanine Metabolism: 5, 8
- Histidine metabolism: 5, 7
- Fructose and mannose metabolism: 5, 14
- Threonine and Lysine Metabolism: 5, 6
- Phenylalanine, tyrosine and tryptophan biosynthesis: 5, 7
- Thiamine metabolism: 4, 4
- NAD Metabolism: 4, 6
- Cofactor and Prosthetic Group Metabolism: 4, 2
- Central Metabolism: 4, 2
- Glycine, serine and threonine metabolism: 4, 6
- Anaplerotic Reactions: 4, 5
- Cyanoamino acid metabolism: 3, 1
- Steroid biosynthesis: 3, 3
- Glyoxylate and dicarboxylate metabolism: 3, 4
- Membrane Lipid Metabolism: 3, 3
- Lysine biosynthesis: 3, 3
- Membrane bioenergetics: 3, 13
- Carbohydrate Metabolism: 3, 3
- Purine catabolism: 2, 5
- NAD Biosynthesis: 2, 2
- Pentose and glucuronate interconversions: 2, 4
- Valine, leucine and isoleucine degradation: 2, 2
- Propanoate metabolism: 2, 2
- Nucleotide Metabolism: 2, 2
- Oxidative Phosphorylation: 2, 10
- polyphosphate metabolism: 2, 1
- Glutathione metabolism: 2, 1
- Glycine, serine and threonine metabolism;Lysine biosynthesis: 2, 3
- Glycerophospholipid metabolism: 2, 3
- Cholesterol metabolism: 2, 3
- Terpenoid backbone biosynthesis: 2, 5
- Vitamin B6 metabolism: 2, 1
- Cell Wall/Membrane/Envelope Metabolism: 2, 4
- Carbon fixation: 2, 6
- Amino acid metabolism: Lysine biosynthesis: 2, 2
- Biosynthesis of steroids: 2, 2
- Folate biosynthesis: 2, 2
- Aminosugar metabolism: 2, 2
- Biotin metabolism: 2, 1
- Glycerolipid metabolism: 2, 6
- Pantothenate and CoA biosynthesis: 1, 1
- Urea cycle/amino group metabolism: 1, 1
- Glyoxylate Metabolism: 1, 1
- Cysteine and methionine metabolism: 1, 1
- ketogluconate metabolism: 1, 1
- Porphyrin and chlorophyll metabolism: 1, 1
- Pyrimidine Biosynthesis: 1, 1
- Biomass and maintenance functions: 1, 5
- NADPH repair (prokaryotes): 1, 1
- Other Amino Acid Metabolism: 1, 1
- Inositol Metabolism: 1, 1
- TCA cycle: 1, 1
- Transport, extracellular: 1, 0
- L-glutamate degradation V (via hydroxyglutarate): 1, 1
- Methane metabolism: 1, 2
- Amino sugar and nucleotide sugar metabolism: 1, 1
- Coenzymes and prosthetic groups: 1, 3
- UREA CYCLE: 1, 1
- Citric Acid Cycle: 1, 1
- CoA Catabolism: 1, 1
- Complex Alcohol Metabolism: 1, 1
- D-Glutamine and D-glutamate metabolism: 1, 2
- Butanoate metabolism: 1, 0
- N6-L-threonylcarbamoyladenosine37-modified tRNA biosynthesis: 1, 2
- tRNA Metabolism: 1, 1
- Alanine and aspartate metabolism;Nitrogen metabolism: 1, 1
- Pyruvate Met: 1, 1
- NADH repair (prokaryotes): 1, 1
- Methylglyoxal Metabolism: 1, 2
- Fatty acid oxidation: 1, 1
- tRNA charging: 1, 1
- Glycine and Serine Metabolism: 1, 1
- Sterol Biosynthesis: 1, 1
- Sulfur metabolism: 1, 1
- Raffinose Metabolism: 1, 1

Biomass reaction e-Biomass reaction L rhamnosus: 0.059 e-Lipoteichoic acid + 0.087 e-Peptidoglycan + 0.081 e-Exopolysaccharide + 43.36 ATP + 0.026 e-Cofactor + 0.063 e-DNA + 0.079 e-Lipid + 0.308 e-Protein + 0.297 e-RNA + 43.36 H2O => 43.36 ADP + e-Biomass + 43.36 H+ + 43.36 Phosphate